One subsystem of Generated by homology with MetaCyc database (JunGeng/Microbiota-D3), a genome-scale metabolic model of Streptococcus gordonii str. Challis substr. CH1: 3 reactions and 2 genes.

- acetyl-CoA + oxaloacetate + H2O => citrate + CoA + H+ in the system. citrate synthase (EC 2.3.3.16, 2.3.3.1), encoded by WP_012130675.1.
- citrate <=> cis-aconitate + H2O in the system. citrate hydro-lyase;citrate dehydratase;citrate hydro-lyase (cis-aconitate-forming);aconitase;aconitate hydratase;Cytoplasmic aconitate hydratase, encoded by WP_012130676.1.
- cis-aconitate + H2O <=> D-threo-isocitrate in the system. D-threo-isocitrate hydro-lyase (cis-aconitate-forming);aconitate hydratase;aconitase, encoded by WP_012130676.1.

Genes: WP_012130675.1, WP_012130676.1

Subsystem: methylaspartate cycle